One subsystem of blankName (bsc-life/mteapy), a genome-scale metabolic model of Homo sapiens: 4179 reactions and 583 genes (part 12 of 19).

reaction | equation | compartment | EC | gene rule | PMID
MAR09786 | oleate [lysosome] → oleate [cytosol] | several | - | - | -
MAR00265 | ATP [cytosol] + H2O [cytosol] + oleate [cytosol] → ADP [cytosol] + H+ [cytosol] + oleate [extracellular] + Pi [cytosol] | several | - | ABCA1 | 16858612
MAR00262 | oleate [extracellular] → oleate [cytosol] | several | - | SLC27A6 or FABP3 or SLC27A1 or CD36 or SLC27A3 or FABP2 or FABP1 or FABP7 or FABP5 or SLC27A4 or FABP6 or FABP4 or FABP12 or FABP9 | 12883891, 12856180, 11023036, 1554704, 18021224, 4553030, 793184, 8725559, 8781017, 12739169
MAR08940 | Na+ [extracellular] + oleate [extracellular] → Na+ [cytosol] + oleate [cytosol] | several | 6.2.1.- | SLC27A6 or SLC27A1 or SLC27A3 or SLC27A4 | -
Uptake of Octadecenoate | ATP [cytosol] + CoA [cytosol] + oleate [extracellular] → AMP [cytosol] + oleoyl-CoA [cytosol] + PPi [cytosol] | several | - | SLC27A4 | 10518211, 20086080, 12856180, 26635907
Fatty Acid Intracellular Transport | oleoyl-CoA [cytosol] ⇌ oleoyl-CoA [peroxisome] | several | - | - | -
Postulated Transport Reaction | oleoyl-CoA [cytosol] ⇌ oleoyl-CoA [mitochondria] | several | 2.3.1.86 | - | -
MAR09787 | omega-3-arachidonic acid [lysosome] → omega-3-arachidonic acid [cytosol] | several | - | - | -
MAR00359 | ATP [cytosol] + H2O [cytosol] + omega-3-arachidonic acid [cytosol] → ADP [cytosol] + H+ [cytosol] + omega-3-arachidonic acid [extracellular] + Pi [cytosol] | several | - | ABCA1 | -
MAR00356 | omega-3-arachidonic acid [extracellular] → omega-3-arachidonic acid [cytosol] | several | - | SLC27A6 or FABP3 or SLC27A1 or CD36 or SLC27A3 or FABP2 or FABP1 or FABP7 or FABP5 or SLC27A4 or FABP6 or FABP4 or FABP12 or FABP9 | -
MAR09788 | palmitate [lysosome] → palmitate [cytosol] | several | - | - | -
MAR09789 | palmitolate [lysosome] → palmitolate [cytosol] | several | - | - | -
MAR09790 | pentadecylic acid [lysosome] → pentadecylic acid [cytosol] | several | - | - | -
MAR00215 | ATP [cytosol] + H2O [cytosol] + pentadecylic acid [cytosol] → ADP [cytosol] + H+ [cytosol] + pentadecylic acid [extracellular] + Pi [cytosol] | several | - | ABCA1 | -
MAR00212 | pentadecylic acid [extracellular] → pentadecylic acid [cytosol] | several | - | SLC27A6 or FABP3 or SLC27A1 or CD36 or SLC27A3 or FABP2 or FABP1 or FABP7 or FABP5 or SLC27A4 or FABP6 or FABP4 or FABP12 or FABP9 | -
MAR09791 | physeteric acid [lysosome] → physeteric acid [cytosol] | several | - | - | -
MAR00211 | ATP [cytosol] + H2O [cytosol] + physeteric acid [cytosol] → ADP [cytosol] + H+ [cytosol] + physeteric acid [extracellular] + Pi [cytosol] | several | - | ABCA1 | -
MAR00208 | physeteric acid [extracellular] → physeteric acid [cytosol] | several | - | SLC27A6 or FABP3 or SLC27A1 or CD36 or SLC27A3 or FABP2 or FABP1 or FABP7 or FABP5 or SLC27A4 or FABP6 or FABP4 or FABP12 or FABP9 | -
MAR09792 | stearate [lysosome] → stearate [cytosol] | several | - | - | -
MAR00253 | ATP [cytosol] + H2O [cytosol] + stearate [cytosol] → ADP [cytosol] + H+ [cytosol] + Pi [cytosol] + stearate [extracellular] | several | - | ABCA1 | 16858612
MAR00248 | stearate [extracellular] → stearate [cytosol] | several | - | SLC27A6 or FABP3 or SLC27A1 or CD36 or SLC27A3 or FABP2 or FABP1 or FABP7 or FABP5 or SLC27A4 or FABP6 or FABP4 or FABP12 or FABP9 | 12883891, 12856180, 11023036, 1554704, 18021224, 4553030, 793184, 8725559, 8781017, 12739169
MAR08941 | Na+ [extracellular] + stearate [extracellular] → Na+ [cytosol] + stearate [cytosol] | several | 6.2.1.- | SLC27A6 or SLC27A1 or SLC27A3 or SLC27A4 | -
Uptake of Octadecanoate (N-C18:0) | ATP [cytosol] + CoA [cytosol] + stearate [extracellular] → AMP [cytosol] + PPi [cytosol] + stearoyl-CoA [cytosol] | several | - | - | 10518211, 20086080, 12856180, 26635907
Fatty Acid Intracellular Transport | stearoyl-CoA [cytosol] ⇌ stearoyl-CoA [peroxisome] | several | 2.4.99.7 | - | -
Transport of Stearoyl Coenzyme A from Cytosol to Peroxisomes | ATP [cytosol] + H2O [cytosol] + stearoyl-CoA [cytosol] → ADP [cytosol] + H+ [cytosol] + Pi [cytosol] + stearoyl-CoA [peroxisome] | several | - | ABCD1 | 10856709, 9063439, 11257506
MAR09793 | stearidonic acid [lysosome] → stearidonic acid [cytosol] | several | - | SLC27A5 | -
MAR00355 | ATP [cytosol] + H2O [cytosol] + stearidonic acid [cytosol] → ADP [cytosol] + H+ [cytosol] + Pi [cytosol] + stearidonic acid [extracellular] | several | - | ABCA1 | -
MAR00352 | stearidonic acid [extracellular] → stearidonic acid [cytosol] | several | - | SLC27A6 or FABP3 or SLC27A1 or CD36 or SLC27A3 or FABP2 or FABP1 or FABP7 or FABP5 or SLC27A4 or FABP6 or FABP4 or FABP12 or FABP9 | -
MAR09794 | tricosanoic acid [lysosome] → tricosanoic acid [cytosol] | several | - | - | -
MAR00329 | ATP [cytosol] + H2O [cytosol] + tricosanoic acid [cytosol] → ADP [cytosol] + H+ [cytosol] + Pi [cytosol] + tricosanoic acid [extracellular] | several | - | ABCA1 | -
MAR00326 | tricosanoic acid [extracellular] → tricosanoic acid [cytosol] | several | - | SLC27A6 or FABP3 or SLC27A1 or CD36 or SLC27A3 or FABP2 or FABP1 or FABP7 or FABP5 or SLC27A4 or FABP6 or FABP4 or FABP12 or FABP9 | -
MAR09795 | tridecylic acid [lysosome] → tridecylic acid [cytosol] | several | - | - | -
MAR00194 | ATP [cytosol] + H2O [cytosol] + tridecylic acid [cytosol] → ADP [cytosol] + H+ [cytosol] + Pi [cytosol] + tridecylic acid [extracellular] | several | - | ABCA1 | -
MAR00191 | tridecylic acid [extracellular] → tridecylic acid [cytosol] | several | - | SLC27A6 or FABP3 or SLC27A1 or CD36 or SLC27A3 or FABP2 or FABP1 or FABP7 or FABP5 or SLC27A4 or FABP6 or FABP4 or FABP12 or FABP9 | -
MAR09796 | ximenic acid [lysosome] → ximenic acid [cytosol] | several | - | - | -
MAR00347 | ATP [cytosol] + H2O [cytosol] + ximenic acid [cytosol] → ADP [cytosol] + H+ [cytosol] + Pi [cytosol] + ximenic acid [extracellular] | several | - | ABCA1 | -
MAR00344 | ximenic acid [extracellular] → ximenic acid [cytosol] | several | - | SLC27A6 or FABP3 or SLC27A1 or CD36 or SLC27A3 or FABP2 or FABP1 or FABP7 or FABP5 or SLC27A4 or FABP6 or FABP4 or FABP12 or FABP9 | -
MAR00652 | CDP-ethanolamine [cytosol] ⇌ CDP-ethanolamine [Golgi apparatus] | several | - | - | -
MAR00717 | CMP [cytosol] ⇌ CMP [Golgi apparatus] | several | - | - | -
MAR00731 | ceramide pool [cytosol] → ceramide pool [Golgi apparatus] | several | - | CERT1 | -
MAR00732 | CoA [cytosol] ⇌ CoA [Golgi apparatus] | several | - | - | -
MAR04892 | H2O [cytosol] ⇌ H2O [Golgi apparatus] | several | - | - | -
MAR04902 | O2 [cytosol] ⇌ O2 [Golgi apparatus] | several | - | - | -
MAR04955 | disialyl-T antigen [Golgi apparatus] → disialyl-T antigen [cytosol] | several | - | - | -
MAR07173 | disialyl-T antigen [cytosol] ⇌ disialyl-T antigen [extracellular] | several | - | - | -
MAR06578 | ATP [cytosol] ⇌ ATP [Golgi apparatus] | several | - | ARCN1 or COPE or COPB1 or COPG2 or COPG1 or COPB2 | -
MAR07201 | Xyl-L-Ser-[protein] [endoplasmic reticulum] → Xyl-L-Ser-[protein] [Golgi apparatus] | several | - | - | -
MAR07431 | [protein]-L-serine [cytosol] ⇌ [protein]-L-serine [Golgi apparatus] | several | - | - | -
MAR07435 | UDP-N-acetylglucosamine [cytosol] → UDP-N-acetylglucosamine [Golgi apparatus] | several | - | - | -
MAR07434 | UDP-N-acetylglucosamine [cytosol] + UMP [Golgi apparatus] ⇌ UDP-N-acetylglucosamine [Golgi apparatus] + UMP [cytosol] | several | - | SLC35D2 | -
MAR07715 | UMP [cytosol] ⇌ UMP [lysosome] | several | - | - | -
MAR00917 | UMP [cytosol] → UMP [Golgi apparatus] | several | - | - | -
MAR00918 | UDP-galactose [cytosol] + UMP [Golgi apparatus] ⇌ UDP-galactose [Golgi apparatus] + UMP [cytosol] | several | - | SLC35A3 or SLC35D2 or SLC35B4 | -
MAR04125 | UDP-xylose [cytosol] + UMP [Golgi apparatus] ⇌ UDP-xylose [Golgi apparatus] + UMP [cytosol] | several | - | SLC35B4 | -
MAR07204 | UDP-glucuronate [cytosol] + UMP [Golgi apparatus] ⇌ UDP-glucuronate [Golgi apparatus] + UMP [cytosol] | several | - | - | -
MAR07433 | UDP-N-acetyl-D-galactosamine [cytosol] + UMP [Golgi apparatus] ⇌ UDP-N-acetyl-D-galactosamine [Golgi apparatus] + UMP [cytosol] | several | - | SLC35A2 | -
MAR08857 | UDP-glucose [cytosol] + UMP [Golgi apparatus] ⇌ UDP-glucose [Golgi apparatus] + UMP [cytosol] | several | - | SLC35A3 or SLC35D2 or SLC35B4 | -
MAR04126 | UDP-xylose [endoplasmic reticulum] + UMP [cytosol] → UDP-xylose [cytosol] + UMP [endoplasmic reticulum] | several | - | - | 9759482
MAR04879 | UDP-glucose [cytosol] + UMP [endoplasmic reticulum] ⇌ UDP-glucose [endoplasmic reticulum] + UMP [cytosol] | several | - | - | 9759482
MAR04878 | UDP-glucose [cytosol] ⇌ UDP-glucose [endoplasmic reticulum] | several | - | - | 7050120
MAR04880 | UDP-glucuronate [cytosol] + UMP [endoplasmic reticulum] ⇌ UDP-glucuronate [endoplasmic reticulum] + UMP [cytosol] | several | - | SLC35D1 | 9759482
MAR04123 | UDP-glucuronate [cytosol] ⇌ UDP-glucuronate [endoplasmic reticulum] | several | - | - | 16611737, 18307097
MAR08369 | UDP-N-acetyl-D-galactosamine [cytosol] + UMP [endoplasmic reticulum] ⇌ UDP-N-acetyl-D-galactosamine [endoplasmic reticulum] + UMP [cytosol] | several | - | SLC35D1 | -
MAR08859 | UMP [cytosol] ⇌ UMP [endoplasmic reticulum] | several | - | - | -
MAR04881 | UDP-N-acetylglucosamine [cytosol] + UMP [endoplasmic reticulum] → UDP-N-acetylglucosamine [endoplasmic reticulum] + UMP [cytosol] | several | - | SLC35D2 | 12759756, 17466261, 9759482
MAR06385 | UDP-galactose [cytosol] + UMP [endoplasmic reticulum] → UDP-galactose [endoplasmic reticulum] + UMP [cytosol] | several | - | SLC35A2 | 12759756
MAR07437 | sialyl-Tn antigen [Golgi apparatus] → sialyl-Tn antigen [cytosol] | several | - | - | -
MAR07184 | sialyl-Tn antigen [cytosol] ⇌ sialyl-Tn antigen [extracellular] | several | - | - | -
MAR07693 | CMP [Golgi apparatus] + CMP-N-acetylneuraminate [cytosol] ⇌ CMP [cytosol] + CMP-N-acetylneuraminate [Golgi apparatus] | several | - | SLC35A1 | -
MAR07694 | H+ [cytosol] + K+ [Golgi apparatus] ⇌ H+ [Golgi apparatus] + K+ [cytosol] | several | - | SLC9A7 or SLC9A8 | -
MAR07695 | H+ [cytosol] + Na+ [Golgi apparatus] ⇌ H+ [Golgi apparatus] + Na+ [cytosol] | several | - | SLC9A7 or SLC9A8 | -
MAR07740 | PAPS [cytosol] ⇌ PAPS [Golgi apparatus] | several | - | SLC35B2 | -
MAR07743 | GDP [cytosol] + H+ [cytosol] ⇌ GDP [Golgi apparatus] + H+ [Golgi apparatus] | several | - | KPNA6 or XPO7 or XPO6 | -
MAR07793 | H+ [cytosol] ⇌ H+ [Golgi apparatus] | several | - | - | -
MAR08084 | cGMP [cytosol] ⇌ cGMP [Golgi apparatus] | several | - | - | -
MAR08086 | cAMP [cytosol] ⇌ cAMP [Golgi apparatus] | several | - | - | -
MAR08153 | gal-glcnac-gal-globoside [cytosol] ⇌ gal-glcnac-gal-globoside [Golgi apparatus] | several | - | - | -
MAR08157 | sialyl(1,3)-sialyl(2,6)-galactosylgloboside [cytosol] ⇌ sialyl(1,3)-sialyl(2,6)-galactosylgloboside [Golgi apparatus] | several | - | - | -
MAR08160 | sialyl(2,3)-sialyl(2,6)-galactosylgloboside [cytosol] ⇌ sialyl(2,3)-sialyl(2,6)-galactosylgloboside [Golgi apparatus] | several | - | - | -
MAR08163 | disialylgalactosylgloboside [cytosol] ⇌ disialylgalactosylgloboside [Golgi apparatus] | several | - | - | -
MAR08195 | beta-GalNAc-globoside [cytosol] ⇌ beta-GalNAc-globoside [Golgi apparatus] | several | - | - | -
MAR08199 | alpha-GalNAc-globoside [cytosol] ⇌ alpha-GalNAc-globoside [Golgi apparatus] | several | - | - | -
MAR08205 | D-galactosyl-N-acylsphingosine [cytosol] ⇌ D-galactosyl-N-acylsphingosine [Golgi apparatus] | several | - | - | -
MAR08207 | sulfatide galactocerebroside [cytosol] ⇌ sulfatide galactocerebroside [Golgi apparatus] | several | - | - | -
MAR08213 | digalactosylceramidesulfate [cytosol] ⇌ digalactosylceramidesulfate [Golgi apparatus] | several | - | - | -
MAR08215 | digalactosylceramide [cytosol] ⇌ digalactosylceramide [Golgi apparatus] | several | - | - | -
MAR08222 | fucosyl-galactosylgloboside [cytosol] ⇌ fucosyl-galactosylgloboside [Golgi apparatus] | several | - | - | -
MAR08230 | 9-O-acetylated-GD3 [cytosol] ⇌ 9-O-acetylated-GD3 [Golgi apparatus] | several | - | - | -
MAR08232 | 9-O-acetylated-GT3 [cytosol] ⇌ 9-O-acetylated-GT3 [Golgi apparatus] | several | - | - | -
MAR08241 | SM pool [cytosol] ⇌ SM pool [Golgi apparatus] | several | - | - | -
Vesicle Transport of Sphingomyelin from Golgi to Extracellular | SM pool [Golgi apparatus] → SM pool [extracellular] | several | - | - | -
Endocytosis of Sphingomyelin | ATP [lysosome] + H2O [lysosome] + SM pool [extracellular] → ADP [lysosome] + H+ [lysosome] + Pi [lysosome] + SM pool [lysosome] | several | - | - | -
MAR08252 | galgalgalthcrm heparan sulfate [cytosol] ⇌ galgalgalthcrm heparan sulfate [Golgi apparatus] | several | - | - | -
MAR08265 | fucacgalfucgalacglcgalgluside heparan sulfate [cytosol] ⇌ fucacgalfucgalacglcgalgluside heparan sulfate [Golgi apparatus] | several | - | - | -
MAR08269 | fucgalfucgalacglcgalgluside heparan sulfate [cytosol] ⇌ fucgalfucgalacglcgalgluside heparan sulfate [Golgi apparatus] | several | - | - | -
MAR08272 | glycolipid [cytosol] ⇌ glycolipid [Golgi apparatus] | several | - | - | -
MAR08282 | galfuc12gal14acglcgalgluside heparan sulfate [cytosol] ⇌ galfuc12gal14acglcgalgluside heparan sulfate [Golgi apparatus] | several | - | - | -
MAR08289 | type III A glycolipid [cytosol] ⇌ type III A glycolipid [Golgi apparatus] | several | - | - | -
MAR08296 | type IIIAb [cytosol] ⇌ type IIIAb [Golgi apparatus] | several | - | - | -
MAR08299 | galfucgalacglcgal14acglcgalgluside heparan sulfate [cytosol] ⇌ galfucgalacglcgal14acglcgalgluside heparan sulfate [Golgi apparatus] | several | - | - | -
Blood Group Intracellular Transport | galfucgalacglcgal14acglcgalgluside heparan sulfate [Golgi apparatus] ⇌ G00083 [cytosol] | several | 3.2.1.23 | - | -
MAR09646 | G00083 [cytosol] ⇌ G00083 [extracellular] | several | - | - | -
MAR08303 | galgalfucfucgalacglcgalacglcgal14acglcgalgluside heparan sulfate [cytosol] ⇌ galgalfucfucgalacglcgalacglcgal14acglcgalgluside heparan sulfate [Golgi apparatus] | several | - | - | -
MAR08310 | fucfucfucgalacglc13galacglcgal14acglcgalgluside heparan sulfate [cytosol] ⇌ fucfucfucgalacglc13galacglcgal14acglcgalgluside heparan sulfate [Golgi apparatus] | several | - | - | -
MAR08312 | fucfuc132galacglcgal14acglcgalgluside heparan sulfate [cytosol] ⇌ fucfuc132galacglcgal14acglcgalgluside heparan sulfate [Golgi apparatus] | several | - | - | -
MAR08314 | fucfucfucgalacglcgal14acglcgalgluside heparan sulfate [cytosol] ⇌ fucfucfucgalacglcgal14acglcgalgluside heparan sulfate [Golgi apparatus] | several | - | - | -
MAR08320 | IV3Neu5Ac,III4Fuc-Lc4Cer [cytosol] ⇌ IV3Neu5Ac,III4Fuc-Lc4Cer [Golgi apparatus] | several | - | - | -
MAR08323 | lacto-N-fucopentaosyl-III-ceramide [cytosol] ⇌ lacto-N-fucopentaosyl-III-ceramide [Golgi apparatus] | several | - | - | -
MAR08328 | 3,8-LD1 [cytosol] ⇌ 3,8-LD1 [Golgi apparatus] | several | - | - | -
MAR08335 | III3Fuc-nLc6Cer [cytosol] ⇌ III3Fuc-nLc6Cer [Golgi apparatus] | several | - | - | -
MAR08338 | VI3NeuAc-nLc6Cer [cytosol] ⇌ VI3NeuAc-nLc6Cer [Golgi apparatus] | several | - | - | -
MAR08673 | CO2 [cytosol] ⇌ CO2 [Golgi apparatus] | several | - | - | -
MAR08793 | PAP [Golgi apparatus] → PAP [cytosol] | several | - | - | -
MAR08834 | Pi [Golgi apparatus] → Pi [cytosol] | several | - | - | -
MAR08856 | UDP-galactose [cytosol] → UDP-galactose [Golgi apparatus] | several | - | - | -
MAR08874 | IV3NeuAc,III3Fuc-nLc4Cer [cytosol] ⇌ IV3NeuAc,III3Fuc-nLc4Cer [Golgi apparatus] | several | - | - | -
MAR08880 | GD1beta [cytosol] ⇌ GD1beta [Golgi apparatus] | several | - | - | -
MAR08882 | GD1c [cytosol] ⇌ GD1c [Golgi apparatus] | several | - | - | -
MAR08895 | GP1calpha [cytosol] ⇌ GP1calpha [Golgi apparatus] | several | - | - | -
MAR08897 | GP1c [cytosol] ⇌ GP1c [Golgi apparatus] | several | - | - | -
MAR08900 | GQ1balpha [cytosol] ⇌ GQ1balpha [Golgi apparatus] | several | - | - | -
MAR08902 | GQ1b [cytosol] ⇌ GQ1b [Golgi apparatus] | several | - | - | -
MAR08904 | GT1a [cytosol] ⇌ GT1a [Golgi apparatus] | several | - | - | -
MAR08920 | mannose [Golgi apparatus] → mannose [cytosol] | several | - | - | -
MAR09664 | 1,2-diacylglycerol-LD-TAG pool [Golgi apparatus] → 1,2-diacylglycerol-LD-TAG pool [cytosol] | several | - | - | -
MAR09665 | AMP [Golgi apparatus] ⇌ AMP [cytosol] | several | - | - | -
MAR09666 | phosphatidate-LD-PC pool [Golgi apparatus] → phosphatidate-LD-PC pool [cytosol] | several | - | - | -
phosphatidate-LD-PC pool transport(Cytosol to Mitochondria) | phosphatidate-LD-PC pool [cytosol] ⇌ phosphatidate-LD-PC pool [mitochondria] | several | - | - | -
MAR09667 | n5m2masn [Golgi apparatus] ⇌ n5m2masn [cytosol] | several | - | - | -
MAR09648 | n5m2masn [cytosol] ⇌ n5m2masn [extracellular] | several | - | - | -
MAR09668 | glcnac-alpha-1,4-core 2 [Golgi apparatus] ⇌ glcnac-alpha-1,4-core 2 [cytosol] | several | - | - | -
MAR09655 | glcnac-alpha-1,4-core 2 [cytosol] ⇌ glcnac-alpha-1,4-core 2 [extracellular] | several | - | - | -
MAR09669 | core 5 [Golgi apparatus] ⇌ core 5 [cytosol] | several | - | - | -
MAR09660 | core 5 [cytosol] ⇌ core 5 [extracellular] | several | - | - | -
MAR09670 | core 7 [Golgi apparatus] ⇌ core 7 [cytosol] | several | - | - | -
MAR09661 | core 7 [cytosol] ⇌ core 7 [extracellular] | several | - | - | -
MAR09671 | core 8 [Golgi apparatus] ⇌ core 8 [cytosol] | several | - | - | -
MAR09662 | core 8 [cytosol] ⇌ core 8 [extracellular] | several | - | - | -
MAR07182 | G00032 [Golgi apparatus] → G00032 [extracellular] | several | - | - | -
MAR07330 | G00022 [Golgi apparatus] → G00022 [extracellular] | several | - | - | -
MAR04313 | D-glucitol [cytosol] ⇌ D-glucitol [Golgi apparatus] | several | - | ARCN1 or COPE or COPB1 or COPG2 or COPG1 or COPB2 | -
MAR07307 | (alpha-D-mannosyl)8-beta-D-mannosyl-diacetylchitobiosyl-L-asparagine (protein) [endoplasmic reticulum] → (alpha-D-mannosyl)8-beta-D-mannosyl-diacetylchitobiosyl-L-asparagine (protein) [Golgi apparatus] | several | - | - | -
MAR01809 | 5beta-cholestan-3alpha,7alpha,12alpha-triol [cytosol] ⇌ 5beta-cholestan-3alpha,7alpha,12alpha-triol [endoplasmic reticulum] | several | - | - | -
MAR00730 | ceramide pool [cytosol] ⇌ ceramide pool [endoplasmic reticulum] | several | - | CERT1 or VAPB or CSNK1G2 or PPM1L or PRKD1 | 10856719
MAR00768 | glucosylceramide pool [cytosol] → glucosylceramide pool [endoplasmic reticulum] | several | - | CERT1 | 10856719
MAR00966 | 5(S)-HETE [cytosol] → 5(S)-HETE [endoplasmic reticulum] | several | - | - | -
MAR01143 | 5-oxo-6-trans-LTB4 [cytosol] ⇌ 5-oxo-6-trans-LTB4 [endoplasmic reticulum] | several | - | - | -
MAR01189 | 5-oxo-(6E)-12-epi-LTB4 [cytosol] ⇌ 5-oxo-(6E)-12-epi-LTB4 [endoplasmic reticulum] | several | - | - | -
MAR01240 | 10,11-dihydro-20-trihydroxy-LTB4 [endoplasmic reticulum] → 10,11-dihydro-20-trihydroxy-LTB4 [cytosol] | several | - | - | -
MAR01252 | 20-CoA-20-oxo-LTB4 [cytosol] ⇌ 20-CoA-20-oxo-LTB4 [endoplasmic reticulum] | several | - | - | -
MAR01269 | 10,11-dihydro-LTB4-CoA [cytosol] → 10,11-dihydro-LTB4-CoA [endoplasmic reticulum] | several | - | - | -
MAR01392 | 2 H+ [cytosol] + prostaglandin G1 [cytosol] ⇌ H2O [endoplasmic reticulum] + prostaglandin H1 [cytosol] | several | 1.14.99.1 | PTGS2 or PTGS1 | -
MAR01937 | pregnenolone [cytosol] ⇌ pregnenolone [endoplasmic reticulum] | several | - | - | -
MAR01998 | cortisol [cytosol] ⇌ cortisol [endoplasmic reticulum] | several | - | - | -
MAR02039 | estrone [cytosol] ⇌ estrone [endoplasmic reticulum] | several | - | - | -
MAR02066 | estrone-2,3-quinone [cytosol] ⇌ estrone-2,3-quinone [endoplasmic reticulum] | several | - | - | -
MAR02081 | estrone-3,4-quinone [cytosol] ⇌ estrone-3,4-quinone [endoplasmic reticulum] | several | - | - | -
MAR02092 | 17beta-estradiol-3,4-quinone [cytosol] ⇌ 17beta-estradiol-3,4-quinone [endoplasmic reticulum] | several | - | - | -
MAR02103 | 17beta-estradiol-2,3-quinone [cytosol] ⇌ 17beta-estradiol-2,3-quinone [endoplasmic reticulum] | several | - | - | -
MAR02554 | leukotriene B5 [cytosol] ⇌ leukotriene B5 [endoplasmic reticulum] | several | - | - | -
MAR03953 | 6-phospho-D-gluconate [cytosol] ⇌ 6-phospho-D-gluconate [endoplasmic reticulum] | several | - | - | -
MAR04846 | AMP [cytosol] + ATP [endoplasmic reticulum] ⇌ AMP [endoplasmic reticulum] + ATP [cytosol] | several | - | - | 14598172, 18406340, 9759482
alpha-D-Glucose 6-phosphate ketol-isomerase | glucose-6-phosphate [cytosol] ⇌ glucose-6-phosphate [endoplasmic reticulum] | several | - | SLC37A4 | 11879177, 12062448
MAR04876 | ribose-5-phosphate [cytosol] ⇌ ribose-5-phosphate [endoplasmic reticulum] | several | - | - | -
MAR04877 | ribulose-5-phosphate [cytosol] ⇌ ribulose-5-phosphate [endoplasmic reticulum] | several | - | - | 16756494
MAR04883 | H2O [cytosol] ⇌ H2O [endoplasmic reticulum] | several | - | - | 3888072, 4684694
MAR04894 | O2 [cytosol] ⇌ O2 [endoplasmic reticulum] | several | - | - | -
ATP:ADP phosphatransferase | ADP [endoplasmic reticulum] + ATP [cytosol] → ADP [cytosol] + ATP [endoplasmic reticulum] | several | - | NME3 or NME4 or NME7 or AK9 or NME6 or NME1 or NME2 | 1459, 18406340, 8132483, 14598172
MAR04913 | CoA [cytosol] ⇌ CoA [endoplasmic reticulum] | several | - | - | 14598172
MAR04917 | CO2 [cytosol] ⇌ CO2 [endoplasmic reticulum] | several | - | - | 3888072, 911815
MAR04941 | CMP [cytosol] ⇌ CMP [endoplasmic reticulum] | several | - | - | 7325681
MAR05012 | N-acetyl-D-mannosamine [endoplasmic reticulum] → N-acetyl-D-mannosamine [extracellular] | several | - | - | -
MAR05205 | apoA1 [cytosol] → apoA1 [endoplasmic reticulum] | several | - | - | 12006608
MAR05245 | VLDL [endoplasmic reticulum] → VLDL [extracellular] | several | - | - | -
MAR00006 | VLDL → 10385 TAG-VLDL pool + VLDL remnant | extracellular | 3.1.1.34, 3.1.1.23 | MGLL or ABHD12 or SDC1 or ABHD6 or LPL or GPIHBP1 | -
triacylglycerol acylhydrolase | H2O + TAG-VLDL pool → 1,2-diacylglycerol-VLDL pool + fatty acid-VLDL pool | extracellular | 3.1.1.34 | LPL | -
1,2-diacyl-sn-glycerol acylhydrolase | 1,2-diacylglycerol-VLDL pool + H2O → 1-acylglycerol-VLDL pool + fatty acid-VLDL pool | extracellular | 3.1.1.34 | LPL | -
MAR00009 | 1-acylglycerol-VLDL pool [extracellular] → 1-acylglycerol-VLDL pool [cytosol] | several | - | - | -
Triacylglycerol Transport | TAG-VLDL pool [extracellular] ⇌ TAG-VLDL pool [cytosol] | several | 3.1.6.2 | - | -
TAG-VLDL pool transport (Cytosol to Endoplasmic reticulum) | TAG-VLDL pool [cytosol] ⇌ TAG-VLDL pool [endoplasmic reticulum] | several | - | - | -
MAR05241 | VLDL remnant [extracellular] → VLDL remnant [lysosome] | several | - | LDLR | -
MAR05342 | H+ [cytosol] + Pi [cytosol] ⇌ H+ [endoplasmic reticulum] + Pi [endoplasmic reticulum] | several | - | SLC17A7 or SLC17A3 | 8691743
MAR05347 | PPi [cytosol] ⇌ PPi [endoplasmic reticulum] | several | - | - | 3031070, 6253473
MAR05354 | CDP-choline [cytosol] ⇌ CDP-choline [endoplasmic reticulum] | several | - | - | -
MAR06386 | glucose-6-phosphate [cytosol] + Pi [endoplasmic reticulum] → glucose-6-phosphate [endoplasmic reticulum] + Pi [cytosol] | several | - | SLC37A4 | 12811562
MAR06387 | Na+ [cytosol] + Pi [cytosol] ⇌ Na+ [endoplasmic reticulum] + Pi [endoplasmic reticulum] | several | - | - | 17466261
MAR06388 | Pi [endoplasmic reticulum] + PPi [cytosol] ⇌ Pi [cytosol] + PPi [endoplasmic reticulum] | several | - | - | 8691743
MAR06425 | alpha-tocotrienol [cytosol] ⇌ alpha-tocotrienol [endoplasmic reticulum] | several | - | - | -
MAR06430 | 13-carboxy-alpha-tocotrienol [endoplasmic reticulum] → 13-carboxy-alpha-tocotrienol [cytosol] | several | - | - | -
MAR06431 | 13-carboxy-alpha-tocotrienol [cytosol] → 13-carboxy-alpha-tocotrienol [mitochondria] | several | - | - | -
MAR06445 | 13-carboxy-gamma-tocotrienol [endoplasmic reticulum] → 13-carboxy-gamma-tocotrienol [cytosol] | several | - | - | -
MAR06446 | 13-carboxy-gamma-tocotrienol [cytosol] → 13-carboxy-gamma-tocotrienol [mitochondria] | several | - | - | -
MAR06463 | gamma-tocopherol [cytosol] ⇌ gamma-tocopherol [endoplasmic reticulum] | several | - | - | -
MAR06468 | 13-carboxy-gamma-tocopherol [cytosol] ⇌ 13-carboxy-gamma-tocopherol [endoplasmic reticulum] | several | - | - | -
MAR06475 | alpha-tocopherol [cytosol] ⇌ alpha-tocopherol [endoplasmic reticulum] | several | - | - | -
MAR06480 | 13-carboxy-alpha-tocopherol [endoplasmic reticulum] → 13-carboxy-alpha-tocopherol [cytosol] | several | - | - | -
MAR06481 | 13-carboxy-alpha-tocopherol [cytosol] → 13-carboxy-alpha-tocopherol [mitochondria] | several | - | - | -
MAR07257 | dolichyl-phosphate [endoplasmic reticulum] → dolichyl-phosphate [cytosol] | several | - | - | -
MAR07272 | dolichyl-phosphate-D-mannose [cytosol] → dolichyl-phosphate-D-mannose [endoplasmic reticulum] | several | - | - | -
MAR07273 | G00006 [cytosol] → G00006 [endoplasmic reticulum] | several | - | - | -
MAR07766 | SAM [cytosol] ⇌ SAM [endoplasmic reticulum] | several | - | - | -
MAR07768 | SAH [cytosol] ⇌ SAH [endoplasmic reticulum] | several | - | - | -
MAR07772 | NAD+ [endoplasmic reticulum] → NAD+ [cytosol] | several | - | - | -
MAR07776 | NADH [cytosol] → NADH [endoplasmic reticulum] | several | - | - | -
MAR07778 | NADP+ [endoplasmic reticulum] → NADP+ [cytosol] | several | - | - | -
MAR07780 | NADPH [cytosol] → NADPH [endoplasmic reticulum] | several | - | - | -
MAR07784 | AMP [cytosol] ⇌ AMP [endoplasmic reticulum] | several | - | - | -
MAR07789 | FADH2 [cytosol] → FADH2 [endoplasmic reticulum] | several | - | - | -
MAR07791 | FAD [endoplasmic reticulum] → FAD [cytosol] | several | - | - | -
MAR07929 | 11-deoxycortisol [cytosol] ⇌ 11-deoxycortisol [endoplasmic reticulum] | several | - | - | -
MAR07933 | 11-deoxycorticosterone [cytosol] ⇌ 11-deoxycorticosterone [endoplasmic reticulum] | several | - | - | -
MAR07947 | pregnenolone sulfate [cytosol] ⇌ pregnenolone sulfate [endoplasmic reticulum] | several | - | - | -
MAR07953 | dehydroepiandrosterone [cytosol] ⇌ dehydroepiandrosterone [endoplasmic reticulum] | several | - | - | -
MAR07956 | testosterone [cytosol] ⇌ testosterone [endoplasmic reticulum] | several | - | - | -
MAR07960 | 6beta-hydroxytestosterone [cytosol] ⇌ 6beta-hydroxytestosterone [endoplasmic reticulum] | several | - | - | -
MAR07963 | estrone-glucuronide [cytosol] ⇌ estrone-glucuronide [endoplasmic reticulum] | several | - | - | -
MAR07966 | androsterone-glucuronide [cytosol] ⇌ androsterone-glucuronide [endoplasmic reticulum] | several | - | - | -
MAR07969 | estradiol-17beta [cytosol] ⇌ estradiol-17beta [endoplasmic reticulum] | several | - | - | -
MAR07981 | etiocholan-3alpha-ol-17-one 3-glucuronide [cytosol] ⇌ etiocholan-3alpha-ol-17-one 3-glucuronide [endoplasmic reticulum] | several | - | - | -
MAR07983 | estriol [cytosol] ⇌ estriol [endoplasmic reticulum] | several | - | - | -
MAR07985 | 16-glucuronide-estriol [cytosol] ⇌ 16-glucuronide-estriol [endoplasmic reticulum] | several | - | - | -
MAR07988 | 5-alpha-dihydrotestosterone [cytosol] ⇌ 5-alpha-dihydrotestosterone [endoplasmic reticulum] | several | - | - | -
MAR07989 | 5alpha-dihydrotestosterone-glucuronide [cytosol] ⇌ 5alpha-dihydrotestosterone-glucuronide [endoplasmic reticulum] | several | - | - | -
MAR08030 | N6,N6,N6-trimethyl-L-lysine [endoplasmic reticulum] → N6,N6,N6-trimethyl-L-lysine [cytosol] | several | - | - | -
Transport of N6, N6, N6-Trimethyl-L-Lysine, Diffusion | N6,N6,N6-trimethyl-L-lysine [cytosol] ⇌ N6,N6,N6-trimethyl-L-lysine [extracellular] | several | - | - | -
MAR08058 | ebastine [cytosol] ⇌ ebastine [endoplasmic reticulum] | several | - | - | -
MAR08060 | hydroxylated-ebastine [cytosol] ⇌ hydroxylated-ebastine [endoplasmic reticulum] | several | - | - | -
MAR08234 | sphingosine-1-phosphate [cytosol] ⇌ sphingosine-1-phosphate [endoplasmic reticulum] | several | - | - | -
MAR08236 | sphingosine [cytosol] ⇌ sphingosine [endoplasmic reticulum] | several | - | - | -
MAR08239 | sphinganine-1-phosphate [cytosol] ⇌ sphinganine-1-phosphate [endoplasmic reticulum] | several | - | - | -
MAR08347 | L-gulono-1,4-lactone [cytosol] → L-gulono-1,4-lactone [endoplasmic reticulum] | several | - | - | -
MAR08350 | D-glucurono-6,3-lactone [cytosol] ⇌ D-glucurono-6,3-lactone [endoplasmic reticulum] | several | - | - | -
MAR08351 | L-gulonate [endoplasmic reticulum] → L-gulonate [cytosol] | several | - | - | -
MAR08358 | acetaldehyde [cytosol] ⇌ acetaldehyde [endoplasmic reticulum] | several | - | - | -
MAR08382 | glucosaminyl-acylphosphatidylinositol [cytosol] → glucosaminyl-acylphosphatidylinositol [endoplasmic reticulum] | several | - | - | -
MAR08594 | androsterone [cytosol] ⇌ androsterone [endoplasmic reticulum] | several | - | - | -
MAR08651 | carbamoyl-phosphate [cytosol] + Pi [cytosol] + PPi [cytosol] ⇌ carbamoyl-phosphate [endoplasmic reticulum] + Pi [endoplasmic reticulum] + PPi [endoplasmic reticulum] | several | - | - | -
MAR08681 | corticosterone [cytosol] ⇌ corticosterone [endoplasmic reticulum] | several | - | - | -
MAR08715 | retinoyl-glucuronide [endoplasmic reticulum] → retinoyl-glucuronide [cytosol] | several | - | - | -
MAR08714 | retinoyl-glucuronide [cytosol] → retinoyl-glucuronide [extracellular] | several | - | - | -
MAR08716 | 13-cis-retinoate [cytosol] → 13-cis-retinoate [endoplasmic reticulum] | several | - | - | -
MAR08719 | 13-cis-retinoyl-glucuronide [endoplasmic reticulum] → 13-cis-retinoyl-glucuronide [cytosol] | several | - | - | -
MAR08718 | 13-cis-retinoyl-glucuronide [cytosol] → 13-cis-retinoyl-glucuronide [extracellular] | several | - | - | -
MAR08851 | testosterone glucuronide [cytosol] ⇌ testosterone glucuronide [endoplasmic reticulum] | several | - | - | -
MAR08855 | thromboxane A2 [cytosol] ⇌ thromboxane A2 [endoplasmic reticulum] | several | - | - | -
MAR08906 | 4-hydroxy-17beta-estradiol [cytosol] ⇌ 4-hydroxy-17beta-estradiol [endoplasmic reticulum] | several | - | - | -
MAR08919 | mannose [endoplasmic reticulum] → mannose [cytosol] | several | - | - | -
MAR08921 | methanol [cytosol] ⇌ methanol [endoplasmic reticulum] | several | - | - | -
MAR09625 | 1,2-diacylglycerol-LD-PE pool [endoplasmic reticulum] → 1,2-diacylglycerol-LD-PE pool [cytosol] | several | - | - | -
MAR09627 | LacCer pool [endoplasmic reticulum] ⇌ LacCer pool [cytosol] | several | - | - | -
MAR09640 | LacCer pool [cytosol] ⇌ LacCer pool [extracellular] | several | - | - | -
MAR08202 | LacCer pool [cytosol] ⇌ LacCer pool [lysosome] | several | - | - | -
MAR08145 | LacCer pool [cytosol] ⇌ LacCer pool [Golgi apparatus] | several | - | - | -
MAR09628 | GSSG [endoplasmic reticulum] ⇌ GSSG [cytosol] | several | - | - | -
Oxidized Glutathione Irreversible Active Transport (Rbc) | ATP [cytosol] + GSSG [cytosol] + H2O [cytosol] → ADP [cytosol] + GSSG [extracellular] + H+ [cytosol] + Pi [cytosol] | several | - | - | 21749716
MAR09629 | gpi_sig [endoplasmic reticulum] ⇌ gpi_sig [cytosol] | several | - | - | -
MAR09635 | gpi_sig [cytosol] ⇌ gpi_sig [extracellular] | several | - | - | -
MAR09630 | m3gacpail_prot heparan sulfate [endoplasmic reticulum] ⇌ m3gacpail_prot heparan sulfate [cytosol] | several | - | - | -
MAR09658 | m3gacpail_prot heparan sulfate [cytosol] ⇌ m3gacpail_prot heparan sulfate [extracellular] | several | - | - | -
MAR09631 | mem2emgacpail_prot heparan sulfate [endoplasmic reticulum] ⇌ mem2emgacpail_prot heparan sulfate [cytosol] | several | - | - | -
MAR09663 | mem2emgacpail_prot heparan sulfate [cytosol] ⇌ mem2emgacpail_prot heparan sulfate [extracellular] | several | - | - | -
MAR09632 | dem2emgacpail_prot heparan sulfate [endoplasmic reticulum] ⇌ dem2emgacpail_prot heparan sulfate [cytosol] | several | - | - | -
MAR09654 | dem2emgacpail_prot heparan sulfate [cytosol] ⇌ dem2emgacpail_prot heparan sulfate [extracellular] | several | - | - | -
MAR09633 | dgpi_prot heparan sulfate [endoplasmic reticulum] ⇌ dgpi_prot heparan sulfate [cytosol] | several | - | - | -
MAR09653 | dgpi_prot heparan sulfate [cytosol] ⇌ dgpi_prot heparan sulfate [extracellular] | several | - | - | -
MAR09634 | ethanolamine-phosphate [endoplasmic reticulum] ⇌ ethanolamine-phosphate [cytosol] | several | - | - | -
Transport of Ethanolamine Phosphate | ethanolamine-phosphate [extracellular] ⇌ ethanolamine-phosphate [cytosol] | several | - | - | -
MAR09716 | deoxycholoyl-CoA [endoplasmic reticulum] ⇌ deoxycholoyl-CoA [cytosol] | several | - | - | -
MAR01836 | deoxycholoyl-CoA [cytosol] ⇌ deoxycholoyl-CoA [peroxisome] | several | - | - | -
MAR09724 | phosphatidate-LD-PC pool [endoplasmic reticulum] → phosphatidate-LD-PC pool [cytosol] | several | - | - | -
MAR09732 | glycophosphatidylinositol-(GPI)-anchored-protein-precursor [endoplasmic reticulum] ⇌ glycophosphatidylinositol-(GPI)-anchored-protein-precursor [cytosol] | several | - | - | -
MAR09731 | glycophosphatidylinositol-(GPI)-anchored-protein-precursor [cytosol] ⇌ glycophosphatidylinositol-(GPI)-anchored-protein-precursor [extracellular] | several | - | - | -
10-Formyltetrahydrofolate Mitochondrial Transport via Diffusion | 10-formyl-THF [cytosol] ⇌ 10-formyl-THF [mitochondria] | several | - | - | 11375437
5-Hydroxy-L-Tryptophan Secretion via Secretory Vesicle (ATP Driven) | 5-hydroxy-L-tryptophan [cytosol] + ATP [cytosol] + H2O [cytosol] → 5-hydroxy-L-tryptophan [extracellular] + ADP [cytosol] + H+ [cytosol] + Pi [cytosol] | several | 1.13.11.52 | SLC18A1 or SLC18A2 | 12827358, 15383652
Cholesterol Precursor Intracellular Transport | provitamin D3 [endoplasmic reticulum] ⇌ provitamin D3 [cytosol] | several | - | - | -
Transport of Cholesta-5, 7-Dien-3Beta-Ol, Active Transport | ATP [cytosol] + H2O [cytosol] + provitamin D3 [cytosol] → ADP [cytosol] + H+ [cytosol] + Pi [cytosol] + provitamin D3 [extracellular] | several | 3.1.1.4 | - | -
Transport of Cholesta-5, 7-Dien-3Beta-Ol, Diffusion | provitamin D3 [cytosol] ⇌ provitamin D3 [extracellular] | several | 3.1.1.4 | - | -
Acetyl Coenzyme A Transport | acetyl-CoA [cytosol] ⇌ acetyl-CoA [endoplasmic reticulum] | several | - | SLC33A1 | -
Fatty Acid Intracellular Transport | (7Z,10Z,13Z,16Z)-docosatetraenoyl-CoA [cytosol] ⇌ (7Z,10Z,13Z,16Z)-docosatetraenoyl-CoA [peroxisome] | several | - | - | -
Adrenaline Secretion via Secretory Vesicle (ATP Driven) | adrenaline [cytosol] + ATP [cytosol] + H2O [cytosol] → ADP [cytosol] + adrenaline [extracellular] + H+ [cytosol] + Pi [cytosol] | several | - | SLC18A1 or SLC18A2 | 12827358, 15383652
V-Type ATPase, H+ Transporting, Lysosomal | ATP [cytosol] + H2O [cytosol] → ADP [cytosol] + H+ [lysosome] + Pi [cytosol] | several | 3.6.3.14 | ((ATP6V0A4 and ATP6V0E1 and ATP6V0B and ATP6V0D2 and ATP6V0C) or (ATP6V0E1 and ATP6V0B and ATP6V0D2 and ATP6V0A2 and ATP6V0C) or (ATP6V0A4 and ATP6V0E1 and ATP6V0B and ATP6V0D1 and ATP6V0C) or (ATP6V0A1 and ATP6V0E1 and ATP6V0B and ATP6V0D2 and ATP6V0C) or (ATP6V0A1 and ATP6V0E1 and ATP6V0B and ATP6V0D1 and ATP6V0C) or (TCIRG1 and ATP6V0E1 and ATP6V0B and ATP6V0D1 and ATP6V0C) or (ATP6V0E1 and ATP6V0B and ATP6V0D1 and ATP6V0A2 and ATP6V0C) or (TCIRG1 and ATP6V0E1 and ATP6V0B and ATP6V0D2 and ATP6V0C)) and ((ATP6V1H and ATP6V1D and ATP6V1A and ATP6V1F and ATP6V1G1 and ATP6V1B2 and ATP6V1C1 and ATP6V1E2) or (ATP6V1H and ATP6V1D and ATP6V1A and ATP6V1B1 and ATP6V1F and ATP6V1G1 and ATP6V1C1 and ATP6V1E2) or (ATP6V1H and ATP6V1D and ATP6V1A and ATP6V1F and ATP6V1G1 and ATP6V1C2 and ATP6V1B2 and ATP6V1E2) or (ATP6V1H and ATP6V1D and ATP6V1A and ATP6V1F and ATP6V1E1 and ATP6V1G1 and ATP6V1B2 and ATP6V1C1) or (ATP6V1H and ATP6V1D and ATP6V1A and ATP6V1B1 and ATP6V1F and ATP6V1E1 and ATP6V1G1 and ATP6V1C1) or (ATP6V1H and ATP6V1D and ATP6V1A and ATP6V1F and ATP6V1B2 and ATP6V1C1 and ATP6V1G2 and ATP6V1E2) or (ATP6V1H and ATP6V1D and ATP6V1A and ATP6V1F and ATP6V1C2 and ATP6V1B2 and ATP6V1G2 and ATP6V1E2) or (ATP6V1H and ATP6V1D and ATP6V1A and ATP6V1F and ATP6V1E1 and ATP6V1B2 and ATP6V1C1 and ATP6V1G2) or (ATP6V1H and ATP6V1D and ATP6V1A and ATP6V1B1 and ATP6V1F and ATP6V1E1 and ATP6V1G3 and ATP6V1C1) or (ATP6V1H and ATP6V1D and ATP6V1A and ATP6V1F and ATP6V1C2 and ATP6V1B2 and ATP6V1G3 and ATP6V1E2) or (ATP6V1H and ATP6V1D and ATP6V1A and ATP6V1B1 and ATP6V1F and ATP6V1E1 and ATP6V1C2 and ATP6V1G2) or (ATP6V1H and ATP6V1D and ATP6V1A and ATP6V1B1 and ATP6V1F and ATP6V1C2 and ATP6V1G2 and ATP6V1E2) or (ATP6V1H and ATP6V1D and ATP6V1A and ATP6V1B1 and ATP6V1F and ATP6V1E1 and ATP6V1C1 and ATP6V1G2) or (ATP6V1H and ATP6V1D and ATP6V1A and ATP6V1F and ATP6V1B2 and ATP6V1G3 and ATP6V1C1 and ATP6V1E2) or (ATP6V1H and ATP6V1D and ATP6V1A and ATP6V1F and ATP6V1E1 and ATP6V1B2 and ATP6V1G3 and ATP6V1C1) or (ATP6V1H and ATP6V1D and ATP6V1A and ATP6V1B1 and ATP6V1F and ATP6V1C1 and ATP6V1G2 and ATP6V1E2) or (ATP6V1H and ATP6V1D and ATP6V1A and ATP6V1B1 and ATP6V1F and ATP6V1G3 and ATP6V1C1 and ATP6V1E2) or (ATP6V1H and ATP6V1D and ATP6V1A and ATP6V1F and ATP6V1E1 and ATP6V1C2 and ATP6V1B2 and ATP6V1G3) or (ATP6V1H and ATP6V1D and ATP6V1A and ATP6V1F and ATP6V1E1 and ATP6V1C2 and ATP6V1B2 and ATP6V1G2) or (ATP6V1H and ATP6V1D and ATP6V1A and ATP6V1B1 and ATP6V1F and ATP6V1E1 and ATP6V1C2 and ATP6V1G3) or (ATP6V1H and ATP6V1D and ATP6V1A and ATP6V1B1 and ATP6V1F and ATP6V1C2 and ATP6V1G3 and ATP6V1E2) or (ATP6V1H and ATP6V1D and ATP6V1A and ATP6V1B1 and ATP6V1F and ATP6V1G1 and ATP6V1C2 and ATP6V1E2) or (ATP6V1H and ATP6V1D and ATP6V1A and ATP6V1B1 and ATP6V1F and ATP6V1E1 and ATP6V1G1 and ATP6V1C2) or (ATP6V1H and ATP6V1D and ATP6V1A and ATP6V1F and ATP6V1E1 and ATP6V1G1 and ATP6V1C2 and ATP6V1B2)) | 10224039, 12628346

Subsystem: Transport reactions